One subsystem of AGORA2 Escherichia coli E1520, a genome-scale metabolic model of Escherichia coli E1520, version 2.01: 33 reactions and 63 genes.

reaction | equation | compartment | EC | gene rule | PMID
L-Citramalyl-CoA hydro-lyase | (3S)-citramalyl-CoA(5-) <=> H2O + itaconyl-CoA(5-) | cytosol | - | ERCG_RS04305 | -
aldehyde dehydrogenase (aminoacetaldehyde, nad[c]) | Aminoacetaldehyde + H2O + NAD+ <=> Glycine + 2 H+ + NADH | cytosol | 1.2.1.3 | WP_001351935.1 or WP_000115937.1 or WP_000138616.1 | -
(R)-Acetoin racemase | (R)-Acetoin <=> (S)-Acetoin | cytosol | - | ERCG_RS02860 or WP_000816280.1 | -
2-Oxogluterate synthase | CO2 + NADH + Succinyl-CoA => 2-Oxoglutarate + CoA + NAD+ | cytosol | 1.2.4.2, 1.8.1.4, 2.3.1.61 | ERCG_RS20080 or ERCG_RS20075 | -
alcohol dehydrogenase (glycerol) | D-Glyceraldehyde + H+ + NADH <=> Glycerol + NAD+ | cytosol | 1.1.1.1 | ERCG_RS06150 or WP_032187852.1 or WP_000737357.1 or WP_001058802.1 or ERCG_RS21965 or ERCG_RS03830 or ERCG_RS17505 | -
Lactaldehyde Dehydrogenase | H2O + (S)-lactaldehyde + NAD+ => 2 H+ + L-lactate + NADH | cytosol | 1.2.1.22 | ERCG_RS03825 or ERCG_RS16540 | -
S lactate acetaldehyde lyase formate forming | L-lactate => Acetaldehyde + Formate | cytosol | - | ERCG_RS05705 | -
acetaldehyde dehydrogenase (acetylating) | Acetaldehyde + CoA + NAD+ <=> Acetyl-CoA + H+ + NADH | cytosol | 1.2.1.10 | WP_000044314.1 or ERCG_RS17505 or ERCG_RS11195 | -
Acetyl-CoA:carbon-dioxide ligase (ADP-forming) | Acetyl-CoA + Carboxybiotin-carboxyl-carrier protein => Holocarboxylase (biotin covalent bound to Lys residue of apoC) + Malonyl-CoA | cytosol | 6.4.1.2 | ERCG_RS12025 and ERCG_RS04705 | -
Pyruvate-flavodoxin oxidoreductase (EC 1.2.7.-) | Acetyl-CoA + CO2 + Reduced ferredoxin <=> CoA + Oxidized ferredoxin + H+ + Pyruvate | cytosol | 1.2.7.1 | ERCG_RS16695 | -
4-hydroxy-2-oxohexanoate pyruvate-lyase (propanal-forming) | Propanal + Pyruvate <=> 4-Hydroxy-2-oxohexanoate | cytosol | - | WP_001013494.1 or ERCG_RS21845 | -
D-Lactate Dehydrogenase | D-lactate + NAD+ <=> H+ + NADH + Pyruvate | cytosol | 1.1.1.28 | (ERCG_RS12940 or ERCG_RS16680) or (ERCG_RS12940 or ERCG_RS16680) | -
pyruvate formate lyase | CoA + Pyruvate => Acetyl-CoA + Formate | cytosol | 2.3.1.54 | (ERCG_RS09775 or ERCG_RS01865 or ERCG_RS19600 or ERCG_RS25640) or (ERCG_RS01860 or ERCG_RS19010 or ERCG_RS19595) | -
phosphotransacetylase | Acetyl-CoA + phosphate <=> Acetyl phosphate + CoA | cytosol | 2.3.1.8 | WP_000582983.1 or ERCG_RS12120 or WP_000086722.1 | -
acetate kinase | Acetate + ATP <=> Acetyl phosphate + ADP | cytosol | 2.7.2.1 | WP_000095707.1 or ERCG_RS12125 | -
acylphosphatase (2) | Acetyl phosphate + H2O => Acetate + H+ + phosphate | cytosol | 3.6.1.7 | ERCG_RS18695 | -
Pyrophosphate:acetate phosphotransferase | Acetate + Diphosphate => Acetyl phosphate + phosphate | cytosol | - | ERCG_RS21975 or WP_000855378.1 or ERCG_RS21045 | -
Formate-hydrogen lyase | Formate + H+ => CO2 + Hydrogen | cytosol | 1.2.1.2, 1.12.1.2 | - | -
pyruvate oxidase | H2O + Pyruvate + Ubiquinone-8 => Acetate + CO2 + Ubiquinol-8 | cytosol | 1.2.2.2 | ERCG_RS19165 | -
pyruvate oxidase | H+ + O2 + phosphate + Pyruvate => Acetyl phosphate + CO2 + Hydrogen peroxide | cytosol | 1.2.3.3 | WP_000815362.1 | -
L-Lactate dehydrogenase, irreversible | 2 Ferricytochrome c + L-lactate => 2 Ferrocytochrome C + 2 H+ + Pyruvate | cytosol | - | ERCG_RS03895 | -
L-Lactate dehydrogenase (ubiquinone) | L-lactate + Ubiquinone-8 => Pyruvate + Ubiquinol-8 | cytosol | 1.1.2.3 | ERCG_RS03895 | -
L-Lactate dehydrogenase (menaquinone) | L-lactate + Menaquinone 8 => Menaquinol 8 + Pyruvate | cytosol | 1.1.2.3 | ERCG_RS03895 | -
Lactaldehyde reductase (glycolaldehyde) | glycolaldehyde + H+ + NADH <=> 1,2-Ethanediol + NAD+ | cytosol | - | WP_000013588.1 or ERCG_RS08295 | -
Malic Enzyme (NADP) | L-malate + NADP+ => CO2 + NADPH + Pyruvate | cytosol | 1.1.1.40 | ERCG_RS11155 or WP_000342644.1 | -
Dihydroxyacetone phosphotransferase | glycerone + Phosphoenolpyruvate => Dihydroxyacetone phosphate + Pyruvate | cytosol | 2.7.1.121 | ERCG_RS17705 or ERCG_RS17705 or ERCG_RS17705 or ERCG_RS17700 or ERCG_RS17705 or ERCG_RS17695 | -
Methylglyoxal Synthase | Dihydroxyacetone phosphate => methylglyoxal + phosphate | cytosol | 4.2.3.3 | ERCG_RS18720 or WP_000424181.1 | -
Lactoylglutathione Lyase | Reduced glutathione + methylglyoxal => (R)-S-lactoylglutathionate(1-) | cytosol | 4.4.1.5 | WP_001237796.1 or ERCG_RS15485 | -
Hydroxyacylglutathione Hydrolase | H2O + (R)-S-lactoylglutathionate(1-) => Reduced glutathione + H+ + D-lactate | cytosol | 3.1.2.6 | ERCG_RS22425 or WP_001052752.1 | -
D-Lactate dehydrogenase irreversible | 2 Ferricytochrome c + D-lactate => 2 Ferrocytochrome C + 2 H+ + Pyruvate | cytosol | 1.1.2.4, 1.1.2.5 | ERCG_RS16680 or ERCG_RS12940 | -
D-lactate dehydrogenase | D-lactate + Ubiquinone-8 => Pyruvate + Ubiquinol-8 | cytosol | 1.1.2.4 | ERCG_RS16680 or ERCG_RS12940 | -
phosphoenolpyruvate carboxylase | CO2 + H2O + Phosphoenolpyruvate => H+ + Oxaloacetate + phosphate | cytosol | 4.1.1.31 | ERCG_RS01840 or WP_001005588.1 | -
Pyrophosphate:oxaloacetate carboxy-lyase (transphosphorylating) | Oxaloacetate + Diphosphate => CO2 + Phosphoenolpyruvate + phosphate | cytosol | - | ERCG_RS08855 or WP_000122080.1 | -

Genes: ERCG_RS04305, WP_001351935.1, WP_000115937.1, WP_000138616.1, WP_000044314.1, ERCG_RS17505, ERCG_RS11195, ERCG_RS12025, ERCG_RS04705, WP_000095707.1, ERCG_RS12125, ERCG_RS02860, WP_000816280.1, ERCG_RS18695, ERCG_RS20080, ERCG_RS20075, ERCG_RS06150, WP_032187852.1, WP_000737357.1, WP_001058802.1, ERCG_RS21965, ERCG_RS03830, ERCG_RS17705, ERCG_RS17700, ERCG_RS17695, ERCG_RS16680, ERCG_RS12940, ERCG_RS22425, WP_001052752.1, WP_001013494.1, ERCG_RS21845, ERCG_RS05705, ERCG_RS03825, ERCG_RS16540, WP_000013588.1, ERCG_RS08295, WP_001237796.1, ERCG_RS15485, ERCG_RS03895, ERCG_RS11155, WP_000342644.1, ERCG_RS18720, WP_000424181.1, ERCG_RS09775, ERCG_RS01865, ERCG_RS19600, ERCG_RS25640, ERCG_RS01860, ERCG_RS19010, ERCG_RS19595, ERCG_RS16695, ERCG_RS19165, ERCG_RS01840, WP_001005588.1, ERCG_RS21975, WP_000855378.1, ERCG_RS21045, ERCG_RS08855, WP_000122080.1, WP_000582983.1, ERCG_RS12120, WP_000086722.1, WP_000815362.1

Subsystem: Pyruvate metabolism